One subsystem of blankName (saracardoso/Metabolic_Models), a genome-scale metabolic model of Homo sapiens: 67 reactions and 17 genes.

1. MAR00156, EC 6.2.1.2
   AMP + butyryl-CoA + PPi ⇌ ATP + butyrate + CoA  (cytosol)
   Genes: ACSM3 or ACSM2B or ACSM1 or ACSM5 or ACSM2A or ACSM4
   KEGG R01176; MetaNetX MNXR106508

2. MAR00165, EC 6.2.1.2
   AMP + pentanoyl-CoA + PPi ⇌ ATP + CoA + valeric acid  (cytosol)
   Genes: ACSM3 or ACSM2B or ACSM1 or ACSM5 or ACSM2A or ACSM4

3. MAR00168, EC 6.2.1.2
   AMP + hexanoyl-CoA + PPi ⇌ ATP + CoA + hexanoic acid  (cytosol)
   Genes: ACSM3 or ACSM2B or ACSM1 or ACSM5 or ACSM2A or ACSM4

4. MAR00171, EC 6.2.1.2
   AMP + heptanoyl-CoA + PPi → ATP + CoA + heptylic acid  (cytosol)
   Genes: ACSM3 or ACSM2B or ACSM1 or ACSM5 or ACSM2A or ACSM4 Closed in the default model.

5. MAR00174, EC 6.2.1.2
   AMP + octanoyl-CoA + PPi ⇌ ATP + CoA + octanoic acid  (cytosol)
   Genes: ACSM3 or ACSM2B or ACSM1 or ACSM5 or ACSM2A or ACSM4

6. MAR00177, EC 6.2.1.2
   AMP + nonanoyl-CoA + PPi → ATP + CoA + nonanoic acid  (cytosol)
   Genes: ACSM3 or ACSM2B or ACSM1 or ACSM5 or ACSM2A or ACSM4 Closed in the default model.

7. MAR00180, EC 6.2.1.2
   AMP + decanoyl-CoA + PPi ⇌ ATP + CoA + decanoic acid  (cytosol)
   Genes: ACSM3 or ACSM2B or ACSM1 or ACSM5 or ACSM2A or ACSM4

8. MAR00184, EC 6.2.1.2
   AMP + PPi + undecanoyl-CoA → ATP + CoA + undecylic acid  (cytosol)
   Genes: ACSM3 or ACSM2B or ACSM1 or ACSM5 or ACSM2A or ACSM4 Closed in the default model.

9. MAR00188, EC 6.2.1.3
   AMP + lauroyl-CoA + PPi → ATP + CoA + lauric acid  (cytosol)
   Genes: ACSL4 or ACSBG1 or ACSL3 or ACSBG2 or SLC27A2 or ACSL1 or ACSL6 or ACSL5 or MEIKIN Closed in the default model.

10. MAR00192, EC 6.2.1.3
   AMP + PPi + tridecanoyl-CoA ⇌ ATP + CoA + tridecylic acid  (cytosol)
   Genes: ACSL4 or ACSBG1 or ACSL3 or ACSBG2 or SLC27A2 or ACSL1 or ACSL6 or ACSL5 or MEIKIN

11. MAR00196, EC 6.2.1.3
   AMP + myristoyl-CoA + PPi ⇌ ATP + CoA + myristic acid  (cytosol)
   Genes: ACSL4 or ACSBG1 or ACSL3 or ACSBG2 or SLC27A2 or ACSL1 or ACSL6 or ACSL5 or MEIKIN
   MetaNetX MNXR99145

12. MAR00200, EC 6.2.1.3
   (9E)-tetradecenoic acid + ATP + CoA ⇌ (9E)-tetradecenoyl-CoA + AMP + PPi  (cytosol)
   Genes: ACSL4 or ACSBG1 or ACSL3 or ACSBG2 or SLC27A2 or ACSL1 or ACSL6 or ACSL5 or MEIKIN

13. MAR00204, EC 6.2.1.3
   (7Z)-tetradecenoic acid + ATP + CoA ⇌ (7Z)-tetradecenoyl-CoA + AMP + PPi  (cytosol)
   Genes: ACSL4 or ACSBG1 or ACSL3 or ACSBG2 or SLC27A2 or ACSL1 or ACSL6 or ACSL5 or MEIKIN

14. MAR00209, EC 6.2.1.3
   5-tetradecenoyl-CoA + AMP + PPi ⇌ ATP + CoA + physeteric acid  (cytosol)
   Genes: ACSL4 or ACSBG1 or ACSL3 or ACSBG2 or SLC27A2 or ACSL1 or ACSL6 or ACSL5 or MEIKIN

15. MAR00213, EC 6.2.1.3
   AMP + pentadecanoyl-CoA + PPi ⇌ ATP + CoA + pentadecylic acid  (cytosol)
   Genes: ACSL4 or ACSBG1 or ACSL3 or ACSBG2 or SLC27A2 or ACSL1 or ACSL6 or ACSL5 or MEIKIN
   MetaNetX MNXR99150

16. MAR00217, EC 6.2.1.3
   AMP + palmitoyl-CoA + PPi ⇌ ATP + CoA + palmitate  (cytosol)
   Genes: ACSL4 or ACSBG1 or ACSL3 or ACSBG2 or SLC27A2 or ACSL1 or ACSL6 or ACSL5 or MEIKIN
   Evidence: PMID 8584017, 10548543, 17379924, 17681178, 10548543
   KEGG R01280; MetaNetX MNXR99153

17. MAR00226, EC 6.2.1.3
   AMP + palmitoleoyl-CoA + PPi → ATP + CoA + palmitolate  (cytosol)
   Genes: ACSL4 or ACSBG1 or ACSL3 or ACSBG2 or SLC27A2 or ACSL1 or ACSL6 or ACSL5 or MEIKIN
   Evidence: PMID 8584017, 9784915, 10479480 Closed in the default model.

18. MAR00233, EC 6.2.1.3
   7-hexadecenoyl-CoA + AMP + PPi ⇌ 7-palmitoleic acid + ATP + CoA  (cytosol)
   Genes: ACSL4 or ACSBG1 or ACSL3 or ACSBG2 or SLC27A2 or ACSL1 or ACSL6 or ACSL5 or MEIKIN

19. MAR00237, EC 6.2.1.3
   AMP + heptadecanoyl-CoA + PPi ⇌ ATP + CoA + margaric acid  (cytosol)
   Genes: ACSL4 or ACSBG1 or ACSL3 or ACSBG2 or SLC27A2 or ACSL1 or ACSL6 or ACSL5 or MEIKIN

20. MAR00241, EC 6.2.1.3
   (10Z)-heptadecenoic acid + ATP + CoA ⇌ (10Z)-heptadecenoyl-CoA + AMP + PPi  (cytosol)
   Genes: ACSL4 or ACSBG1 or ACSL3 or ACSBG2 or SLC27A2 or ACSL1 or ACSL6 or ACSL5 or MEIKIN

21. MAR00245, EC 6.2.1.3
   9-heptadecenoyl-CoA + AMP + PPi ⇌ 9-heptadecylenic acid + ATP + CoA  (cytosol)
   Genes: ACSL4 or ACSBG1 or ACSL3 or ACSBG2 or SLC27A2 or ACSL1 or ACSL6 or ACSL5 or MEIKIN

22. MAR00249, EC 6.2.1.3
   AMP + PPi + stearoyl-CoA ⇌ ATP + CoA + stearate  (cytosol)
   Genes: ACSL4 or ACSBG1 or ACOT2 or ACSL3 or ACSBG2 or SLC27A2 or ACSL1 or ACSL6 or ACOT4 or ACSL5 or MEIKIN
   Evidence: PMID 8584017

23. MAR00255, EC 6.2.1.3
   (13Z)-octadecenoic acid + ATP + CoA ⇌ (13Z)-octadecenoyl-CoA + AMP + PPi  (cytosol)
   Genes: ACSL4 or ACSBG1 or ACSL3 or ACSBG2 or SLC27A2 or ACSL1 or ACSL6 or ACSL5 or MEIKIN

24. MAR00271, EC 6.2.1.3
   (13Z)-octadecenoyl-CoA + AMP + PPi ⇌ (7Z)-octadecenoic acid + ATP + CoA  (cytosol)
   Genes: ACSL4 or ACSBG1 or ACSL3 or ACSBG2 or SLC27A2 or ACSL1 or ACSL6 or ACSL5 or MEIKIN

25. MAR00259, EC 6.2.1.3
   AMP + cis-vaccenoyl-CoA + PPi ⇌ ATP + cis-vaccenic acid + CoA  (cytosol)
   Genes: ACSL4 or ACSBG1 or ACSL3 or ACSBG2 or SLC27A2 or ACSL1 or ACSL6 or ACSL5 or MEIKIN

26. MAR00263, EC 6.2.1.3
   ATP + CoA + oleate → AMP + oleoyl-CoA + PPi  (cytosol)
   Genes: ACSL4 or ACSBG1 or ACSL3 or ACSBG2 or SLC27A2 or ACSL1 or ACSL6 or ACSL5 or MEIKIN
   Evidence: PMID 8584017
   MetaNetX MNXR99168

27. MAR00267, EC 6.2.1.3
   (9E)-octadecenoyl-CoA + AMP + PPi → ATP + CoA + elaidate  (cytosol)
   Genes: ACSL4 or ACSBG1 or ACSL3 or ACSBG2 or SLC27A2 or ACSL1 or ACSL6 or ACSL5 or MEIKIN Closed in the default model.

28. MAR00275, EC 6.2.1.3
   (6Z,9Z)-octadecadienoic acid + ATP + CoA ⇌ (6Z,9Z)-octadecadienoyl-CoA + AMP + PPi  (cytosol)
   Genes: ACSL4 or ACSBG1 or ACSL3 or ACSBG2 or SLC27A2 or ACSL1 or ACSL6 or ACSL5 or MEIKIN

29. MAR00279, EC 6.2.1.3
   AMP + nonadecanoyl-CoA + PPi ⇌ ATP + CoA + nonadecylic acid  (cytosol)
   Genes: ACSL4 or ACSBG1 or ACSL3 or ACSBG2 or SLC27A2 or ACSL1 or ACSL6 or ACSL5 or MEIKIN

30. MAR00283, EC 6.2.1.3
   AMP + eicosanoyl-CoA + PPi ⇌ ATP + CoA + eicosanoate  (cytosol)
   Genes: ACSL4 or ACSBG1 or ACSL3 or ACSBG2 or SLC27A2 or ACSL1 or ACSL6 or ACSL5 or MEIKIN
   Rhea 46211, 46208; MetaNetX MNXR99181

31. MAR00289, EC 6.2.1.3
   (13Z)-eicosenoic acid + ATP + CoA ⇌ (13Z)-eicosenoyl-CoA + AMP + PPi  (cytosol)
   Genes: ACSL4 or ACSBG1 or ACSL3 or ACSBG2 or SLC27A2 or ACSL1 or ACSL6 or ACSL5 or MEIKIN

32. MAR00293, EC 6.2.1.3
   (11Z)-eicosenoyl-CoA + AMP + PPi ⇌ ATP + cis-gondoic acid + CoA  (cytosol)
   Genes: ACSL4 or ACSBG1 or ACSL3 or ACSBG2 or SLC27A2 or ACSL1 or ACSL6 or ACSL5 or MEIKIN

33. MAR00297, EC 6.2.1.3
   9-eicosenoic acid + ATP + CoA ⇌ 9-eicosenoyl-CoA + AMP + PPi  (cytosol)
   Genes: ACSL4 or ACSBG1 or ACSL3 or ACSBG2 or SLC27A2 or ACSL1 or ACSL6 or ACSL5 or MEIKIN

34. MAR00301, EC 6.2.1.3
   (8Z,11Z)-eicosadienoyl-CoA + AMP + PPi ⇌ 8,11-eicosadienoic acid + ATP + CoA  (cytosol)
   Genes: ACSL4 or ACSBG1 or ACSL3 or ACSBG2 or SLC27A2 or ACSL1 or ACSL6 or ACSL5 or MEIKIN

35. MAR00305, EC 6.2.1.3
   (5Z,8Z,11Z)-eicosatrienoyl-CoA + AMP + PPi ⇌ ATP + CoA + mead acid  (cytosol)
   Genes: ACSL4 or ACSBG1 or ACSL3 or ACSBG2 or SLC27A2 or ACSL1 or ACSL6 or ACSL5 or MEIKIN

36. MAR00309, EC 6.2.1.3
   AMP + heneicosanoyl-CoA + PPi ⇌ ATP + CoA + henicosanoic acid  (cytosol)
   Genes: ACSL4 or ACSBG1 or ACSL3 or ACSBG2 or SLC27A2 or ACSL1 or ACSL6 or ACSL5 or MEIKIN

37. MAR00313, EC 6.2.1.3
   AMP + docosanoyl-CoA + PPi ⇌ ATP + behenic acid + CoA  (cytosol)
   Genes: ACSL4 or ACSBG1 or ACSL3 or ACSBG2 or SLC27A2 or ACSL1 or ACSL6 or ACSL5 or MEIKIN

38. MAR00319, EC 6.2.1.3
   (13Z)-docosenoyl-CoA + AMP + PPi ⇌ ATP + cis-erucic acid + CoA  (cytosol)
   Genes: ACSL4 or ACSBG1 or ACSL3 or ACSBG2 or SLC27A2 or ACSL1 or ACSL6 or ACSL5 or MEIKIN

39. MAR00323, EC 6.2.1.3
   (11Z)-docosenoyl-CoA + AMP + PPi ⇌ ATP + cis-cetoleic acid + CoA  (cytosol)
   Genes: ACSL4 or ACSBG1 or ACSL3 or ACSBG2 or SLC27A2 or ACSL1 or ACSL6 or ACSL5 or MEIKIN

40. MAR00327, EC 6.2.1.3
   AMP + PPi + tricosanoyl-CoA ⇌ ATP + CoA + tricosanoic acid  (cytosol)
   Genes: ACSL4 or ACSBG1 or ACSL3 or ACSBG2 or SLC27A2 or ACSL1 or ACSL6 or ACSL5 or MEIKIN

41. MAR00331, EC 6.2.1.3
   AMP + PPi + tetracosanoyl-CoA ⇌ ATP + CoA + lignocerate  (cytosol)
   Genes: ACSL4 or ACSBG1 or ACSL3 or ACSBG2 or SLC27A2 or ACSL1 or ACSL6 or ACSL5 or MEIKIN

42. MAR00337, EC 6.2.1.3
   (15Z)-tetracosenoyl-CoA + AMP + PPi ⇌ ATP + CoA + nervonic acid  (cytosol)
   Genes: ACSL4 or ACSBG1 or ACSL3 or ACSBG2 or SLC27A2 or ACSL1 or ACSL6 or ACSL5 or MEIKIN

43. MAR00341, EC 6.2.1.3
   AMP + hexacosanoyl-CoA + PPi ⇌ ATP + cerotic acid + CoA  (cytosol)
   Genes: ACSL4 or ACSBG1 or ACSL3 or ACSBG2 or SLC27A2 or ACSL1 or ACSL6 or ACSL5 or MEIKIN

44. MAR00345, EC 6.2.1.3
   AMP + hexacosenoyl-CoA + PPi ⇌ ATP + CoA + ximenic acid  (cytosol)
   Genes: ACSL4 or ACSBG1 or ACSL3 or ACSBG2 or SLC27A2 or ACSL1 or ACSL6 or ACSL5 or MEIKIN

45. MAR00349, EC 6.2.1.3
   AMP + linolenoyl-CoA + PPi ⇌ ATP + CoA + linolenate  (cytosol)
   Genes: ACSL4 or ACSBG1 or ACSL3 or ACSBG2 or SLC27A2 or ACSL1 or ACSL6 or ACSL5 or MEIKIN

46. MAR00353, EC 6.2.1.3
   (6Z,9Z,12Z,15Z)-octadecatetraenoyl-CoA + AMP + PPi ⇌ ATP + CoA + stearidonic acid  (cytosol)
   Genes: ACSL4 or ACSBG1 or ACSL3 or ACSBG2 or SLC27A2 or ACSL1 or ACSL6 or ACSL5 or MEIKIN

47. MAR00357, EC 6.2.1.3
   (8Z,11Z,14Z,17Z)-eicosatetraenoyl-CoA + AMP + PPi ⇌ ATP + CoA + omega-3-arachidonic acid  (cytosol)
   Genes: ACSL4 or ACSBG1 or ACSL3 or ACSBG2 or SLC27A2 or ACSL1 or ACSL6 or ACSL5 or MEIKIN

48. MAR00361, EC 6.2.1.3
   (5Z,8Z,11Z,14Z,17Z)-eicosapentaenoyl-CoA + AMP + PPi ⇌ ATP + CoA + EPA  (cytosol)
   Genes: ACSL4 or ACSBG1 or ACSL3 or ACSBG2 or SLC27A2 or ACSL1 or ACSL6 or ACSL5 or MEIKIN
   Evidence: PMID 10479480, 9784915, 10479480, 9784915

49. MAR00365, EC 6.2.1.3
   (7Z,10Z,13Z,16Z,19Z)-docosapentaenoyl-CoA + AMP + PPi ⇌ ATP + CoA + DPA  (cytosol)
   Genes: ACSL4 or ACSBG1 or ACSL3 or ACSBG2 or SLC27A2 or ACSL1 or ACSL6 or ACSL5 or MEIKIN

50. MAR00369, EC 6.2.1.3
   (9Z,12Z,15Z,18Z,21Z)-TPA + ATP + CoA ⇌ (9Z,12Z,15Z,18Z,21Z)-tetracosapentaenoyl-CoA + AMP + PPi  (cytosol)
   Genes: ACSL4 or ACSBG1 or ACSL3 or ACSBG2 or SLC27A2 or ACSL1 or ACSL6 or ACSL5 or MEIKIN

51. MAR00373, EC 6.2.1.3
   (6Z,9Z,12Z,15Z,18Z,21Z)-THA + ATP + CoA ⇌ (6Z,9Z,12Z,15Z,18Z,21Z)-tetracosahexaenoyl-CoA + AMP + PPi  (cytosol)
   Genes: ACSL4 or ACSBG1 or ACSL3 or ACSBG2 or SLC27A2 or ACSL1 or ACSL6 or ACSL5 or MEIKIN
   Evidence: PMID 9784915, 9784915

52. MAR00377, EC 6.2.1.3
   (4Z,7Z,10Z,13Z,16Z,19Z)-docosahexaenoyl-CoA + AMP + PPi ⇌ ATP + CoA + DHA  (cytosol)
   Genes: ACSL4 or ACSBG1 or ACSL3 or ACSBG2 or SLC27A2 or ACSL1 or ACSL6 or ACSL5 or MEIKIN

53. MAR00381, EC 6.2.1.3
   (11Z,14Z,17Z)-eicosatrienoic acid + ATP + CoA ⇌ (11Z,14Z,17Z)-eicosatrienoyl-CoA + AMP + PPi  (cytosol)
   Genes: ACSL4 or ACSBG1 or ACSL3 or ACSBG2 or SLC27A2 or ACSL1 or ACSL6 or ACSL5 or MEIKIN

54. MAR00385, EC 6.2.1.3
   13,16,19-docosatrienoic acid + ATP + CoA ⇌ 13,16,19-docosatrienoyl-CoA + AMP + PPi  (cytosol)
   Genes: ACSL4 or ACSBG1 or ACSL3 or ACSBG2 or SLC27A2 or ACSL1 or ACSL6 or ACSL5 or MEIKIN

55. MAR00389, EC 6.2.1.3
   10,13,16,19-docosatetraenoic acid + ATP + CoA ⇌ 10,13,16,19-docosatetraenoyl-CoA + AMP + PPi  (cytosol)
   Genes: ACSL4 or ACSBG1 or ACSL3 or ACSBG2 or SLC27A2 or ACSL1 or ACSL6 or ACSL5 or MEIKIN

56. MAR00393, EC 6.2.1.3
   12,15,18,21-tetracosatetraenoic acid + ATP + CoA ⇌ 12,15,18,21-tetracosatetraenoyl-CoA + AMP + PPi  (cytosol)
   Genes: ACSL4 or ACSBG1 or ACSL3 or ACSBG2 or SLC27A2 or ACSL1 or ACSL6 or ACSL5 or MEIKIN

57. MAR00397, EC 6.2.1.3
   AMP + linoleoyl-CoA + PPi ⇌ ATP + CoA + linoleate  (cytosol)
   Genes: ACSL4 or ACSBG1 or ACSL3 or ACSBG2 or SLC27A2 or ACSL1 or ACSL6 or ACSL5 or MEIKIN
   Evidence: PMID 8584017
   MetaNetX MNXR99175

58. MAR00401, EC 6.2.1.3
   AMP + gamma-linolenoyl-CoA + PPi ⇌ ATP + CoA + gamma-linolenate  (cytosol)
   Genes: ACSL4 or ACSBG1 or ACSL3 or ACSBG2 or SLC27A2 or ACSL1 or ACSL6 or ACSL5 or MEIKIN
   Evidence: PMID 8584017

59. MAR00405, EC 6.2.1.3
   AMP + dihomo-gamma-linolenoyl-CoA + PPi ⇌ ATP + CoA + dihomo-gamma-linolenate  (cytosol)
   Genes: ACSL4 or ACSBG1 or ACSL3 or ACSBG2 or SLC27A2 or ACSL1 or ACSL6 or ACSL5 or MEIKIN

60. MAR00409, EC 6.2.1.3
   AMP + arachidonyl-CoA + PPi → arachidonate + ATP + CoA  (cytosol)
   Genes: ACSL4 or ACSBG1 or ACSL3 or ACSBG2 or SLC27A2 or ACSL1 or ACSL6 or ACSL5 or MEIKIN
   Evidence: PMID 8584017, 12525535, 11889465
   KEGG R01598; MetaNetX MNXR99183 Closed in the default model.

61. MAR00413, EC 6.2.1.3
   (7Z,10Z,13Z,16Z)-docosatetraenoyl-CoA + AMP + PPi ⇌ adrenic acid + ATP + CoA  (cytosol)
   Genes: ACSL4 or ACSBG1 or ACSL3 or ACSBG2 or SLC27A2 or ACSL1 or ACSL6 or ACSL5 or MEIKIN

62. MAR00417, EC 6.2.1.3
   (9Z,12Z,15Z,18Z)-TTA + ATP + CoA ⇌ (9Z,12Z,15Z,18Z)-tetracosatetraenoyl-CoA + AMP + PPi  (cytosol)
   Genes: ACSL4 or ACSBG1 or ACSL3 or ACSBG2 or SLC27A2 or ACSL1 or ACSL6 or ACSL5 or MEIKIN

63. MAR00421, EC 6.2.1.3
   (6Z,9Z,12Z,15Z,18Z)-TPA + ATP + CoA ⇌ (6Z,9Z,12Z,15Z,18Z)-tetracosapentaenoyl-CoA + AMP + PPi  (cytosol)
   Genes: ACSL4 or ACSBG1 or ACSL3 or ACSBG2 or SLC27A2 or ACSL1 or ACSL6 or ACSL5 or MEIKIN
   Evidence: PMID 10479480, 9784915, 10479480, 9784915

64. MAR00425, EC 6.2.1.3
   (4Z,7Z,10Z,13Z,16Z)-DPA + ATP + CoA ⇌ (4Z,7Z,10Z,13Z,16Z)-docosapentaenoyl-CoA + AMP + PPi  (cytosol)
   Genes: ACSL4 or ACSBG1 or ACSL3 or ACSBG2 or SLC27A2 or ACSL1 or ACSL6 or ACSL5 or MEIKIN

65. MAR00429, EC 6.2.1.3
   (11Z,14Z)-eicosadienoic acid + ATP + CoA ⇌ (11Z,14Z)-eicosadienoyl-CoA + AMP + PPi  (cytosol)
   Genes: ACSL4 or ACSBG1 or ACSL3 or ACSBG2 or SLC27A2 or ACSL1 or ACSL6 or ACSL5 or MEIKIN

66. MAR00433, EC 6.2.1.3
   (13Z,16Z)-docosadienoic acid + ATP + CoA ⇌ (13Z,16Z)-docosadienoyl-CoA + AMP + PPi  (cytosol)
   Genes: ACSL4 or ACSBG1 or ACSL3 or ACSBG2 or SLC27A2 or ACSL1 or ACSL6 or ACSL5 or MEIKIN

67. MAR00437, EC 6.2.1.3
   10,13,16-docosatrienoyl-CoA + AMP + PPi ⇌ 10,13,16-docosatriynoic acid + ATP + CoA  (cytosol)
   Genes: ACSL4 or ACSBG1 or ACSL3 or ACSBG2 or SLC27A2 or ACSL1 or ACSL6 or ACSL5 or MEIKIN

Genes: ACSM3, ACSM2B, ACSM1, ACSM5, ACSM2A, ACSM4, ACSL4, ACSBG1, ACSL3, ACSBG2, SLC27A2, ACSL1, ACSL6, ACSL5, MEIKIN, ACOT2, ACOT4

Subsystem: Fatty acid activation (cytosolic)